One subsystem of SRR9220395.asm1 (Gibbons-Lab/2021_microbiome_course_data), a genome-scale metabolic model of an organism or community that the file does not name: 33 reactions and 21 genes.
The model file names no subsystems; reactions are grouped by the subsystem or pathway that their identifiers have in BiGG, VMH, KEGG or MetaCyc, so a group may be only a fragment of its pathway.

1. Aminobutyraldehyde dehydrogenase, EC 1.2.1.-, 1.2.1.19, 1.2.1.3
   4-Aminobutanal + H2O + NAD+ -> 4-Aminobutanoate + 2 H+ + NADH  (cytosol)
   Genes: k141_182_20
   Rhea 19105, 19106; KEGG R02549; MetaNetX MNXR95191

2. Acetylornithine deacetylase, EC 3.5.1.14, 3.5.1.16
   N2-Acetyl-L-ornithine + H2O -> Acetate + Ornithine  (cytosol)
   Genes: k141_124_36 or k141_203_84
   Rhea 15941, 15942; KEGG R00669; MetaNetX MNXR95377

3. Ornithine carbamoyltransferase, EC 2.1.3.3
   Carbamoyl phosphate + Ornithine <-> L-Citrulline + H+ + Phosphate  (cytosol)
   Genes: k141_16_36 or k141_46_11
   Rhea 19513, 19514; KEGG R01398; MetaNetX MNXR102137

4. Argininosuccinate synthase, EC 6.3.4.5
   L-Aspartate + ATP + L-Citrulline -> AMP + N(omega)-(L-Arginino)succinate + H+ + Diphosphate  (cytosol)
   Genes: k141_111_32 or k141_111_33
   Rhea 10932, 10933; KEGG R01954; MetaNetX MNXR138060

5. Argininosuccinate lyase, EC 4.3.2.1
   N(omega)-(L-Arginino)succinate <-> L-Arginine + Fumarate  (cytosol)
   Genes: k141_111_32
   Rhea 24020, 24021; KEGG R01086; MetaNetX MNXR138059

6. L Arginine pyruvate transaminase, EC 2.6.1.84
   L-Arginine + Pyruvate <-> 2-Oxoarginine + L-Alanine  (cytosol)
   Genes: k141_14_29
   Rhea 13833, 13834; KEGG R08197; MetaNetX MNXR96038

7. Ornithine carbamoyltransferase  catabolic
   L-Citrulline + H+ + Phosphate -> Carbamoyl phosphate + Ornithine  (cytosol)
   Genes: k141_16_36

8. Ornithine Decarboxylase, EC 4.1.1.17
   H+ + Ornithine -> CO2 + Putrescine  (cytosol)
   Genes: k141_197_7
   Rhea 22964, 22965; KEGG R00670; MetaNetX MNXR102209

9. Spermidine synthase, EC 2.5.1.16
   S-Adenosylmethioninamine + Putrescine -> 5-Methylthioadenosine + H+ + Spermidine  (cytosol)
   Rhea 12721, 12722; KEGG R01920; MetaNetX MNXR95860

10. Methylthioadenosine nucleosidase, EC 3.2.2.16, 3.2.2.9
   5-Methylthioadenosine + H2O -> 5-Methylthio-D-ribose + Adenine  (cytosol)
   Genes: k141_166_14
   Rhea 13617, 13618; KEGG R01401; MetaNetX MNXR101744

11. 5-methylthioribose kinase, EC 2.7.1.100
   5-Methylthio-D-ribose + ATP -> 5-Methylthio-5-deoxy-D-ribose 1-phosphate + ADP + H+  (cytosol)
   Rhea 22312, 22313; KEGG R04143; MetaNetX MNXR101760

12. 5-methylthioribose-1-phosphate isomerase, EC 5.3.1.23
   5-Methylthio-5-deoxy-D-ribose 1-phosphate <-> 5-Methylthio-5-deoxy-D-ribulose 1-phosphate  (cytosol)
   Rhea 19989, 19990; KEGG R04420; MetaNetX MNXR101759

13. 5-Methylthio-5-deoxy-D-ribulose 1-phosphate dehydratase, EC 4.2.1.109
   5-Methylthio-5-deoxy-D-ribulose 1-phosphate -> 2,3-diketo-5-methylthio-1-phosphopentane + H2O  (cytosol)
   Rhea 15549, 15550; KEGG R07392; MetaNetX MNXR125830

14. Ornithine cyclodeaminase, EC 4.3.1.12
   Ornithine <-> Ammonium + L-Proline  (cytosol)
   Rhea 24368, 24369; KEGG R00671; MetaNetX MNXR102218

15. Acetylornithine transaminase, EC 2.6.1.11
   N2-Acetyl-L-ornithine + 2-Oxoglutarate <-> N-Acetyl-L-glutamate 5-semialdehyde + L-Glutamate  (cytosol)
   Rhea 18049, 18050; KEGG R02283; MetaNetX MNXR95388

16. N-acetylornithine deacetylase
   N-Acetyl-L-glutamate 5-semialdehyde + H2O -> Acetate + L-Glutamate 5-semialdehyde  (cytosol)
   Genes: k141_124_36
   Rhea 30503, 30504; MetaNetX MNXR101860

17. L-glutamate 5-semialdehyde dehydratase (spontaneous)
   L-Glutamate 5-semialdehyde -> 1-Pyrroline-5-carboxylate + H2O + H+  (cytosol)
   Genes: none (spontaneous)
   Rhea 28234, 28235; KEGG R03314; MetaNetX MNXR99897

18. Pyrroline-5-carboxylate reductase, EC 1.5.1.2
   1-Pyrroline-5-carboxylate + 2 H+ + NADPH -> NADP+ + L-Proline  (cytosol)
   Genes: k141_8_32
   Rhea 14109, 14110; KEGG R01251; MetaNetX MNXR102302

19. Pyrroline-5-carboxylate reductase(nadh), EC 1.5.1.2, 1.5.99.8
   1-Pyrroline-5-carboxylate + 2 H+ + NADH -> NAD+ + L-Proline  (cytosol)
   Genes: k141_8_32
   Rhea 14105, 14106; KEGG R01248; MetaNetX MNXR102303

20. N-acetylglutamate synthase, EC 2.3.1.1
   Acetyl-CoA + L-Glutamate -> N-Acetyl-L-glutamate + CoA + H+  (cytosol)
   Genes: k141_219_8
   Rhea 24292, 24293; KEGG R00259; MetaNetX MNXR95259

21. Glutamate 5-kinase, EC 2.7.2.11
   ATP + L-Glutamate -> ADP + L-Glutamate 5-phosphate  (cytosol)
   Genes: k141_117_10 or k141_117_11
   Rhea 14877, 14878; KEGG R00239; MetaNetX MNXR100277

22. Glutamate-5-semialdehyde dehydrogenase, EC 1.2.1.41
   L-Glutamate 5-phosphate + H+ + NADPH -> L-Glutamate 5-semialdehyde + NADP+ + Phosphate  (cytosol)
   Genes: k141_117_11
   Rhea 19541, 19542; KEGG R03313; MetaNetX MNXR99896

23. Glutamate 5 semialdehyde dehydrogenase, EC 1.2.1.41
   L-Glutamate 5-phosphate + H+ + NADH -> L-Glutamate 5-semialdehyde + NAD+ + Phosphate  (cytosol)
   Genes: k141_117_11
   MetaNetX MNXR99898

24. Adenosylmethionine decarboxylase, EC 4.1.1.50
   S-Adenosyl-L-methionine + H+ -> S-Adenosylmethioninamine + CO2  (cytosol)
   Rhea 15981, 15982; KEGG R00178; MetaNetX MNXR95455

25. Carbamoyl-phosphate synthase (glutamine-hydrolysing), EC 6.3.5.5
   2 ATP + L-Glutamine + H2O + Bicarbonate -> 2 ADP + Carbamoyl phosphate + L-Glutamate + 2 H+ + Phosphate  (cytosol)
   Genes: k141_46_10 or k141_46_11 or k141_46_8 or k141_46_9 or (k141_46_8 and k141_46_9)
   Rhea 18633, 18634; KEGG R00575; MetaNetX MNXR96485

26. L hydroxyproline reductase  NAD, EC 1.5.1.12, 1.5.1.2
   L 1 Pyrroline 3 hydroxy 5 carboxylate + 2 H+ + NADH -> Trans 4 Hydroxy L proline + NAD+  (cytosol)
   Genes: k141_8_32
   KEGG R03291; MetaNetX MNXR100698

27. L hydroxyproline reductase  NADP, EC 1.5.1.12, 1.5.1.2
   L 1 Pyrroline 3 hydroxy 5 carboxylate + 2 H+ + NADPH <-> Trans 4 Hydroxy L proline + NADP+  (cytosol)
   Genes: k141_8_32
   KEGG R03293; MetaNetX MNXR100699

28. PY5CCR
   L 1 Pyrroline 3 hydroxy 5 carboxylate + NADH + 2 H+ -> Trans 4 Hydroxy L proline + NAD+  (cytosol)
   Genes: k141_8_32

29. PY5CCR2
   L 1 Pyrroline 3 hydroxy 5 carboxylate + NADPH + 2 H+ -> Trans 4 Hydroxy L proline + NADP+  (cytosol)
   Genes: k141_8_32

30. PY5CDHE
   L 1 Pyrroline 3 hydroxy 5 carboxylate + 2 H2O + NADP+ -> L erythro 4 Hydroxyglutamate + H+ + NADPH  (cytosol)

31. L erythro 4 Hydroxyglutamate2 oxoglutarate aminotransferase, EC 2.6.1.23
   2-Oxoglutarate + L erythro 4 Hydroxyglutamate -> 4 Hydroxy 2 oxoglutarate + L-Glutamate  (cytosol)
   Genes: k141_14_29 or k141_166_65 or k141_197_15
   MetaNetX MNXR97908

32. Succinate-semialdehyde dehydrogenase (NAD), EC 1.2.1.16, 1.2.1.24
   H2O + NAD+ + Succinic semialdehyde -> 2 H+ + NADH + Succinate  (cytosol)
   Genes: k141_109_11 or k141_122_50 or k141_182_20
   Rhea 13217, 13218; KEGG R00713; MetaNetX MNXR104540

33. Succinate-semialdehyde dehydrogenase (NADP), EC 1.2.1.16, 1.2.1.79
   H2O + NADP+ + Succinic semialdehyde -> 2 H+ + NADPH + Succinate  (cytosol)
   Genes: k141_109_11 or k141_182_20
   Rhea 13213, 13214; KEGG R00714; MetaNetX MNXR104541

Genes: k141_182_20, k141_219_8, k141_124_36, k141_203_84, k141_111_32, k141_111_33, k141_14_29, k141_46_10, k141_46_11, k141_46_8, k141_46_9, k141_166_65, k141_197_15, k141_117_11, k141_117_10, k141_8_32, k141_166_14, k141_16_36, k141_197_7, k141_109_11, k141_122_50

Subsystem: Arginine and proline metabolism